Microbial metabolism in diverse environments - Pendulispora brunnea
KEGG pathway pbru01120
Organism: Pendulispora brunnea (Prokaryotes > Bacteria > Myxococcota > Pendulispora)
Genes are placed on KEGG's reference pathway by orthology. The organism may not use every step.
Only part of this genome's gene assignments is listed here.
Class: Pathway map

Pentose phosphate pathway (Pentose phosphate cycle) (module M00004, complete in this genome)
1. beta-D-Glucose 6-phosphate <=> D-Glucono-1,5-lactone 6-phosphate. beta-D-Glucose 6-phosphate + NADP+ <=> D-Glucono-1,5-lactone 6-phosphate + NADPH + H+ (R02736, EC 1.1.1.363, 1.1.1.49). Catalysed by glucose-6-phosphate 1-dehydrogenase: zwf (LZC95_18805), zwf (LZC95_20640). Alternatively: beta-D-Glucose 6-phosphate + NAD+ <=> D-Glucono-1,5-lactone 6-phosphate + NADH + H+ (R10907, EC 1.1.1.363). Catalysed by glucose-6-phosphate 1-dehydrogenase: zwf.
2. D-Glucono-1,5-lactone 6-phosphate <=> 6-Phospho-D-gluconate. D-Glucono-1,5-lactone 6-phosphate + H2O <=> 6-Phospho-D-gluconate (R02035, EC 3.1.1.31). Catalysed by 6-phosphogluconolactonase: pgl (LZC95_18795); 6-phosphogluconolactonase: LZC95_01050, LZC95_32985, LZC95_38330.
3. 6-Phospho-D-gluconate <=> D-Ribulose 5-phosphate. 6-Phospho-D-gluconate + NADP+ <=> D-Ribulose 5-phosphate + CO2 + NADPH + H+ (R01528, EC 1.1.1.44). Catalysed by 6-phosphogluconate dehydrogenase: gnd (LZC95_18810), gndA (LZC95_33265). Alternatively: 6-Phospho-D-gluconate + NAD+ <=> D-Ribulose 5-phosphate + CO2 + NADH + H+ (R10221, EC 1.1.1.343). Catalysed by 6-phosphogluconate dehydrogenase: gnd, gndA.
4. D-Ribulose 5-phosphate <=> D-Xylulose 5-phosphate (R01529, EC 5.1.3.1). Catalysed by ribulose-phosphate 3-epimerase: rpe (LZC95_47260).
5. From the product of step 3: D-Ribulose 5-phosphate <=> D-Ribose 5-phosphate. D-Ribose 5-phosphate <=> D-Ribulose 5-phosphate (R01056, EC 5.3.1.6). Catalysed by ribose 5-phosphate isomerase A: rpiA (LZC95_41445); ribose 5-phosphate isomerase B: rpiB (LZC95_09605).
6. D-Ribose 5-phosphate + D-Xylulose 5-phosphate <=> Sedoheptulose 7-phosphate + D-Glyceraldehyde 3-phosphate. Sedoheptulose 7-phosphate + D-Glyceraldehyde 3-phosphate <=> D-Ribose 5-phosphate + D-Xylulose 5-phosphate (R01641, EC 2.2.1.1). Catalysed by transketolase: tkt (LZC95_18790), LZC95_26335, LZC95_45035.
7. Sedoheptulose 7-phosphate + D-Glyceraldehyde 3-phosphate <=> D-Erythrose 4-phosphate + D-Fructose 6-phosphate (R08575, EC 2.2.1.2). Catalysed by transaldolase: fsa (LZC95_42690).
8. D-Erythrose 4-phosphate + D-Xylulose 5-phosphate <=> D-Fructose 6-phosphate + D-Glyceraldehyde 3-phosphate. D-Fructose 6-phosphate + D-Glyceraldehyde 3-phosphate <=> D-Erythrose 4-phosphate + D-Xylulose 5-phosphate (R01067, EC 2.2.1.1). Catalysed by transketolase: tkt, LZC95_26335, LZC95_45035.
9. D-Fructose 6-phosphate <=> alpha-D-Glucose 6-phosphate. alpha-D-Glucose 6-phosphate <=> D-Fructose 6-phosphate (R13199, EC 5.3.1.9). Catalysed by glucose-6-phosphate isomerase: pgi (LZC95_43840).
10. alpha-D-Glucose 6-phosphate <=> beta-D-Glucose 6-phosphate (R02739, EC 5.3.1.9). Catalysed by glucose-6-phosphate isomerase: pgi.

Assimilatory nitrate reduction, nitrate => ammonia (module M00531, complete in this genome)
1. Nitrate <=> Nitrite. Nitrite + Acceptor + H2O <=> Nitrate + Reduced acceptor (R00798, EC 1.7.99.-). Catalysed by assimilatory nitrate reductase catalytic subunit: LZC95_29385.
2. Nitrite <=> Ammonia. Ammonia + 3 NAD+ + 2 H2O <=> Nitrite + 3 NADH + 3 H+ (R00787, EC 1.7.1.4). Catalysed by nitrite reductase [NAD(P)H] large subunit: nirB (LZC95_10925). Alternatively: Ammonia + 3 NADP+ + 2 H2O <=> Nitrite + 3 NADPH + 3 H+ (R00789, EC 1.7.1.4). Catalysed by nitrite reductase [NAD(P)H] large subunit: nirB.

Reductive citrate cycle (Arnon-Buchanan cycle) (module M00173, partly present)
1. Acetyl-CoA <=> Pyruvate. 2 Reduced ferredoxin + Acetyl-CoA + CO2 + 2 H+ <=> 2 Oxidized ferredoxin + Pyruvate + CoA (R01196, EC 1.2.7.11). Catalysed by 2-oxoglutarate/2-oxoacid ferredoxin oxidoreductase subunit beta: LZC95_06265.
2. Pyruvate <=> Phosphoenolpyruvate. ATP + Pyruvate + Orthophosphate <=> AMP + Phosphoenolpyruvate + Diphosphate (R00206, EC 2.7.9.1). Catalysed by pyruvate, orthophosphate dikinase: ppdK (LZC95_08760).
3. Phosphoenolpyruvate <=> Oxaloacetate. Reaction R00345.
4. Oxaloacetate <=> (S)-Malate. (S)-Malate + NAD+ <=> Oxaloacetate + NADH + H+ (R00342, EC 1.1.1.37). Catalysed by malate dehydrogenase: mdh (LZC95_12295).
5. (S)-Malate <=> Fumarate. (S)-Malate <=> Fumarate + H2O (R01082, EC 4.2.1.2). Catalysed by fumarate hydratase, class II: fumC (LZC95_41205).
6. Fumarate <=> Succinate. Quinone + Succinate <=> Hydroquinone + Fumarate (R02164, EC 1.3.5.1). Catalysed by succinate dehydrogenase iron-sulfur subunit: LZC95_09895.
7. Succinate <=> Succinyl-CoA. ATP + Succinate + CoA <=> ADP + Orthophosphate + Succinyl-CoA (R00405, EC 6.2.1.5). Catalysed by succinyl-CoA synthetase alpha subunit: sucD (LZC95_12305); succinyl-CoA synthetase beta subunit: sucC (LZC95_12300).
8. Succinyl-CoA <=> 2-Oxoglutarate. 2 Reduced ferredoxin + Succinyl-CoA + CO2 + 2 H+ <=> 2 Oxidized ferredoxin + 2-Oxoglutarate + CoA (R01197, EC 1.2.7.11, 1.2.7.3). Catalysed by 2-oxoglutarate/2-oxoacid ferredoxin oxidoreductase subunit beta: LZC95_06265.
9. 2-Oxoglutarate <=> Isocitrate. Isocitrate + NADP+ <=> 2-Oxoglutarate + CO2 + NADPH + H+ (R00267, EC 1.1.1.42). Catalysed by isocitrate dehydrogenase: icd (LZC95_12290).
10. Isocitrate <=> cis-Aconitate. Isocitrate <=> cis-Aconitate + H2O (R01900, EC 4.2.1.3). Catalysed by aconitate hydratase A / 2-methylisocitrate dehydratase: acnA (LZC95_41200).
11. cis-Aconitate <=> Citrate. Citrate <=> cis-Aconitate + H2O (R01325, EC 4.2.1.3). Catalysed by aconitate hydratase A / 2-methylisocitrate dehydratase: acnA.
12. Citrate <=> (3S)-Citryl-CoA. Reaction R01322.
13. (3S)-Citryl-CoA <=> Oxaloacetate + Acetyl-CoA. Reaction R00354.

Reductive pentose phosphate cycle (Calvin cycle) (module M00165, partly present)
1. CO2 + D-Ribulose 1,5-bisphosphate <=> 3-Phospho-D-glycerate. Reaction R00024.
2. 3-Phospho-D-glycerate <=> 3-Phospho-D-glyceroyl phosphate. Reaction R01512.
3. 3-Phospho-D-glyceroyl phosphate <=> D-Glyceraldehyde 3-phosphate. D-Glyceraldehyde 3-phosphate + Orthophosphate + NAD+ <=> 3-Phospho-D-glyceroyl phosphate + NADH + H+ (R01061, EC 1.2.1.12). Catalysed by glyceraldehyde 3-phosphate dehydrogenase (phosphorylating): gap (LZC95_12890).
4. D-Glyceraldehyde 3-phosphate <=> Glycerone phosphate (R01015, EC 5.3.1.1). Catalysed by triosephosphate isomerase (TIM): tpiA (LZC95_12880).
5. D-Glyceraldehyde 3-phosphate + Glycerone phosphate <=> D-Fructose 1,6-bisphosphate. D-Fructose 1,6-bisphosphate <=> Glycerone phosphate + D-Glyceraldehyde 3-phosphate (R01068, EC 4.1.2.13). Catalysed by fructose-bisphosphate aldolase, class I: LZC95_45925.
6. D-Fructose 1,6-bisphosphate <=> D-Fructose 6-phosphate. D-Fructose 1,6-bisphosphate + H2O <=> D-Fructose 6-phosphate + Orthophosphate (R00762, EC 3.1.3.11). Catalysed by fructose-1,6-bisphosphatase I: fbp (LZC95_45920).
7. D-Fructose 6-phosphate + D-Glyceraldehyde 3-phosphate <=> D-Erythrose 4-phosphate + D-Xylulose 5-phosphate. Reaction R01067 (tkt, LZC95_26335, LZC95_45035), as in step 8 of module M00004.
8. D-Erythrose 4-phosphate + Glycerone phosphate <=> Sedoheptulose 1,7-bisphosphate. Sedoheptulose 1,7-bisphosphate <=> Glycerone phosphate + D-Erythrose 4-phosphate (R01829, EC 4.1.2.13). Catalysed by fructose-bisphosphate aldolase, class I: LZC95_45925.
9. From the product of step 7: D-Erythrose 4-phosphate + D-Fructose 6-phosphate <=> Sedoheptulose 7-phosphate + D-Glyceraldehyde 3-phosphate. Reaction R08575 (fsa), as in step 7 of module M00004.
10. From the product of step 8: Sedoheptulose 1,7-bisphosphate <=> Sedoheptulose 7-phosphate. Reaction R01845.
11. Sedoheptulose 7-phosphate + D-Glyceraldehyde 3-phosphate <=> D-Ribose 5-phosphate + D-Xylulose 5-phosphate. Reaction R01641 (tkt, LZC95_26335, LZC95_45035), as in step 6 of module M00004.
12. D-Ribose 5-phosphate <=> D-Ribulose 5-phosphate. Reaction R01056 (rpiA, rpiB), as in step 5 of module M00004.
13. From the product of step 11: D-Xylulose 5-phosphate <=> D-Ribulose 5-phosphate. Reaction R01529 (rpe), as in step 4 of module M00004.
14. D-Ribulose 5-phosphate <=> D-Ribulose 1,5-bisphosphate. Reaction R01523.

Further reactions
- Acetyl-CoA <=> Malonyl-CoA. ATP + Acetyl-CoA + HCO3- <=> ADP + Orthophosphate + Malonyl-CoA (R00742, EC 6.4.1.2). Catalysed by acetyl-CoA carboxylase, biotin carboxylase subunit: accC (LZC95_15530); acetyl-CoA carboxylase carboxyl transferase subunit beta: accD (LZC95_11150).
- 3-Hydroxypropionyl-CoA <=> Propenoyl-CoA. 3-Hydroxypropionyl-CoA <=> Propenoyl-CoA + H2O (R03045, EC 4.2.1.17). Catalysed by 3-hydroxyacyl-CoA dehydrogenase / enoyl-CoA hydratase / 3-hydroxybutyryl-CoA epimerase: fadJ (LZC95_45615).
- (S)-Methylmalonyl-CoA <=> (R)-Methylmalonyl-CoA. (R)-Methylmalonyl-CoA <=> (S)-Methylmalonyl-CoA (R02765, EC 5.1.99.1). Catalysed by methylmalonyl-CoA/ethylmalonyl-CoA epimerase: mce (LZC95_10870).
- Crotonoyl-CoA <=> (S)-3-Hydroxybutanoyl-CoA. (S)-3-Hydroxybutanoyl-CoA <=> Crotonoyl-CoA + H2O (R03026, EC 4.2.1.17). Catalysed by 3-hydroxyacyl-CoA dehydrogenase / enoyl-CoA hydratase / 3-hydroxybutyryl-CoA epimerase: fadJ.
- (S)-3-Hydroxybutanoyl-CoA <=> Acetoacetyl-CoA. (S)-3-Hydroxybutanoyl-CoA + NAD+ <=> Acetoacetyl-CoA + NADH + H+ (R01975, EC 1.1.1.35). Catalysed by 3-hydroxyacyl-CoA dehydrogenase / enoyl-CoA hydratase / 3-hydroxybutyryl-CoA epimerase: fadJ; 3-hydroxyacyl-CoA dehydrogenase: LZC95_15805.
- Acetoacetyl-CoA <=> Acetyl-CoA. 2 Acetyl-CoA <=> CoA + Acetoacetyl-CoA (R00238, EC 2.3.1.16, 2.3.1.9). Catalysed by acetyl-CoA C-acetyltransferase: LZC95_32120; acetyl-CoA acyltransferase: fadI (LZC95_45610).
- (2S)-Ethylmalonyl-CoA <=> (2R)-Ethylmalonyl-CoA (R09979, EC 5.1.99.1). Catalysed by methylmalonyl-CoA/ethylmalonyl-CoA epimerase: mce.
- Oxaloacetate + Acetyl-CoA <=> Citrate. Citrate + CoA <=> Acetyl-CoA + H2O + Oxaloacetate (R00351, EC 2.3.3.1). Catalysed by citrate synthase: LZC95_52805.
- Isocitrate <=> Oxalosuccinate. Isocitrate + NADP+ <=> Oxalosuccinate + NADPH + H+ (R01899, EC 1.1.1.42). Catalysed by isocitrate dehydrogenase: icd.
- Oxalosuccinate <=> 2-Oxoglutarate. Oxalosuccinate <=> 2-Oxoglutarate + CO2 (R00268, EC 1.1.1.42). Catalysed by isocitrate dehydrogenase: icd.
- 2-Oxoglutarate <=> L-Glutamate. L-Glutamate + NADP+ + H2O <=> 2-Oxoglutarate + Ammonia + NADPH + H+ (R00248, EC 1.4.1.13, 1.4.1.3). Catalysed by glutamate dehydrogenase (NAD(P)+): LZC95_40525; glutamate synthase (NADPH) large chain: gltB (LZC95_44145).
- (S)-2-Hydroxyglutarate <=> 2-Oxoglutarate. (S)-2-Hydroxyglutarate + Quinone <=> 2-Oxoglutarate + Hydroquinone (R12217, EC 1.1.5.13). Catalysed by (S)-2-hydroxyglutarate dehydrogenase: lhgO (LZC95_13715).
- Glycine <=> L-Serine. 5,10-Methylenetetrahydrofolate + Glycine + H2O <=> Tetrahydrofolate + L-Serine (R00945, EC 2.1.2.1). Catalysed by glycine hydroxymethyltransferase: LZC95_27080.
- 2-Phospho-D-glycerate <=> Phosphoenolpyruvate. 2-Phospho-D-glycerate <=> Phosphoenolpyruvate + H2O (R00658, EC 4.2.1.11). Catalysed by enolase 1/2/3: eno (LZC95_23385).
- 5-Carboxy-2-pentenoyl-CoA <=> (3S)-3-Hydroxyadipyl-CoA. 5-Carboxy-2-pentenoyl-CoA + H2O <=> (3S)-3-Hydroxyadipyl-CoA (R06942, EC 4.2.1.17). Catalysed by 3-hydroxyacyl-CoA dehydrogenase / enoyl-CoA hydratase / 3-hydroxybutyryl-CoA epimerase: fadJ.
- (3S)-3-Hydroxyadipyl-CoA <=> 3-Oxoadipyl-CoA. (3S)-3-Hydroxyadipyl-CoA + NAD+ <=> 3-Oxoadipyl-CoA + NADH + H+ (R06941, EC 1.1.1.35). Catalysed by 3-hydroxyacyl-CoA dehydrogenase / enoyl-CoA hydratase / 3-hydroxybutyryl-CoA epimerase: fadJ.
- 3-Oxoadipyl-CoA <=> Succinyl-CoA. Succinyl-CoA + Acetyl-CoA <=> CoA + 3-Oxoadipyl-CoA (R00829, EC 2.3.1.16). Catalysed by acetyl-CoA acyltransferase: fadI.
- Acetate <=> Acetyl-CoA. ATP + Acetate + CoA <=> AMP + Diphosphate + Acetyl-CoA (R00235, EC 6.2.1.1). Catalysed by acetyl-CoA synthetase: acs (LZC95_37260).
- 10-Formyltetrahydrofolate <=> 5,10-Methenyltetrahydrofolate. 5,10-Methenyltetrahydrofolate + H2O <=> 10-Formyltetrahydrofolate + H+ (R01655, EC 3.5.4.9). Catalysed by methylenetetrahydrofolate dehydrogenase (NADP+) / methenyltetrahydrofolate cyclohydrolase: folD (LZC95_16450).
- 5,10-Methenyltetrahydrofolate <=> 5,10-Methylenetetrahydrofolate. 5,10-Methylenetetrahydrofolate + NADP+ <=> 5,10-Methenyltetrahydrofolate + NADPH (R01220, EC 1.5.1.5). Catalysed by methylenetetrahydrofolate dehydrogenase (NADP+) / methenyltetrahydrofolate cyclohydrolase: folD.
- (2R)-3-Sulfolactate <=> 3-Sulfopyruvate. (2R)-3-Sulfolactate + NAD+ <=> 3-Sulfopyruvate + NADH + H+ (R07136, EC 1.1.1.37). Catalysed by malate dehydrogenase: mdh.
- L-Aspartate 4-semialdehyde <=> L-2,4-Diaminobutanoate. L-Glutamate + L-Aspartate 4-semialdehyde <=> 2-Oxoglutarate + L-2,4-Diaminobutanoate (R06977, EC 2.6.1.76). Catalysed by diaminobutyrate-2-oxoglutarate transaminase: LZC95_34470, ectB (LZC95_50795).
- D-Galacturonate <=> D-Tagaturonate (R01983, EC 5.3.1.12). Catalysed by glucuronate isomerase: uxaC (LZC95_24180).
- 2-Dehydro-3-deoxy-6-phospho-D-gluconate <=> Pyruvate + D-Glyceraldehyde 3-phosphate. 2-Dehydro-3-deoxy-6-phospho-D-gluconate <=> D-Glyceraldehyde 3-phosphate + Pyruvate (R05605, EC 4.1.2.14). Catalysed by 2-dehydro-3-deoxyphosphogluconate aldolase / (4S)-4-hydroxy-2-oxoglutarate aldolase: eda (LZC95_24155).
- D-Fructose 6-phosphate <=> D-Fructose 1,6-bisphosphate. ATP + D-Fructose 6-phosphate <=> ADP + D-Fructose 1,6-bisphosphate (R00756, EC 2.7.1.11). Catalysed by ATP-dependent phosphofructokinase / diphosphate-dependent phosphofructokinase: LZC95_46245.
- Sulfate <=> Adenylyl sulfate. ATP + Sulfate <=> Diphosphate + Adenylyl sulfate (R00529, EC 2.7.7.4). Catalysed by sulfate adenylyltransferase subunit 1: cysN (LZC95_29920); sulfate adenylyltransferase subunit 2: cysD (LZC95_23760), cysD (LZC95_29915).
- Adenylyl sulfate <=> 3'-Phosphoadenylyl sulfate. ATP + Adenylyl sulfate <=> ADP + 3'-Phosphoadenylyl sulfate (R00509, EC 2.7.1.25). Catalysed by adenylylsulfate kinase: cysC (LZC95_10800).
- 2-Oxo-2,3-dihydrofuran-5-acetate <=> 3-Oxoadipate. 2-Oxo-2,3-dihydrofuran-5-acetate + H2O <=> 3-Oxoadipate (R02991, EC 3.1.1.24). Catalysed by 3-oxoadipate enol-lactonase / 4-carboxymuconolactone decarboxylase: pcaD (LZC95_00590).
- Thiosulfate <=> Sulfate. Thiosulfate + 5 H2O + 8 Ferricytochrome c <=> 2 Sulfate + 8 Ferrocytochrome c + 10 H+ (R10151). Catalysed by sulfane dehydrogenase subunit SoxC: soxC (LZC95_29795).
- (Z)-But-2-ene-1,2,3-tricarboxylate <=> (2S,3R)-3-Hydroxybutane-1,2,3-tricarboxylate. (2S,3R)-3-Hydroxybutane-1,2,3-tricarboxylate <=> (Z)-But-2-ene-1,2,3-tricarboxylate + H2O (R04425, EC 4.2.1.99). Catalysed by aconitate hydratase A / 2-methylisocitrate dehydratase: acnA.
- Glycolate <=> Glyoxylate. Glycolate + Oxygen <=> Glyoxylate + Hydrogen peroxide (R00475, EC 1.1.3.15). Catalysed by glycolate dehydrogenase FAD-linked subunit: LZC95_01825, LZC95_04410.
- Glycolate <=> Glyoxylate. Glycolate + Acceptor <=> Glyoxylate + Reduced acceptor (R00476, EC 1.1.99.14). Catalysed by glycolate dehydrogenase FAD-linked subunit: LZC95_01825, LZC95_04410.
- (S)-Malate <=> Glyoxylate. (S)-Malate + CoA <=> Acetyl-CoA + H2O + Glyoxylate (R00472, EC 2.3.3.9). Catalysed by malate synthase: aceB (LZC95_16980).
- Pyruvate <=> Phosphoenolpyruvate. ATP + Pyruvate <=> ADP + Phosphoenolpyruvate (R00200, EC 2.7.1.40). Catalysed by pyruvate kinase: pyk (LZC95_09640).
- Pyruvate <=> Acetyl-CoA. Pyruvate + CoA + NAD+ <=> Acetyl-CoA + CO2 + NADH + H+ (R00209, EC 1.2.1.104). Catalysed by pyruvate dehydrogenase E1 component subunit alpha: LZC95_20870; pyruvate dehydrogenase E1 component subunit beta: LZC95_16610; dihydrolipoyl dehydrogenase: lpdA (LZC95_24655).
- Adipate semialdehyde <=> Adipate. Adipate semialdehyde + NADP+ + H2O <=> Adipate + NADPH + H+ (R05099, EC 1.2.1.4). Catalysed by NADP-dependent aldehyde dehydrogenase: LZC95_05840.
- L-Glutamate <=> L-Glutamine. 2 L-Glutamate + NADP+ <=> L-Glutamine + 2-Oxoglutarate + NADPH + H+ (R00114, EC 1.4.1.13). Catalysed by glutamate synthase (NADPH) large chain: gltB.
- L-Glutamate <=> 2-Oxoglutarate. L-Glutamate + NAD+ + H2O <=> 2-Oxoglutarate + Ammonia + NADH + H+ (R00243, EC 1.4.1.3). Catalysed by glutamate dehydrogenase (NAD(P)+): LZC95_40525.
- 2-Oxoglutarate <=> Succinyl-CoA. 2-Oxoglutarate + CoA + NAD+ <=> Succinyl-CoA + CO2 + NADH + H+ (R08549, EC 1.2.1.105). Catalysed by dihydrolipoyl dehydrogenase: lpdA.
- L-Glutamate <=> L-Glutamyl-tRNA(Glu). tRNA(Glu) + L-Glutamate + ATP <=> L-Glutamyl-tRNA(Glu) + Diphosphate + AMP (R05578, EC 6.1.1.17). Catalysed by glutamyl-tRNA synthetase: gltX (LZC95_42135), gluQRS (LZC95_45400).
- L-Glutamyl-tRNA(Glu) <=> (S)-4-Amino-5-oxopentanoate. L-Glutamyl-tRNA(Glu) + NADPH + H+ <=> (S)-4-Amino-5-oxopentanoate + tRNA(Glu) + NADP+ (R04109, EC 1.2.1.70). Catalysed by glutamyl-tRNA reductase: hemA (LZC95_41010).
- 5-Aminolevulinate <=> Porphobilinogen. 2 5-Aminolevulinate <=> Porphobilinogen + 2 H2O (R00036, EC 4.2.1.24). Catalysed by porphobilinogen synthase: hemB (LZC95_35655).
- Porphobilinogen <=> Hydroxymethylbilane. 4 Porphobilinogen + H2O <=> Hydroxymethylbilane + 4 Ammonia (R00084, EC 2.5.1.61). Catalysed by hydroxymethylbilane synthase: hemC (LZC95_41005).
- Hydroxymethylbilane <=> Uroporphyrinogen III. Hydroxymethylbilane <=> Uroporphyrinogen III + H2O (R03165, EC 4.2.1.75). Catalysed by uroporphyrinogen-III synthase: LZC95_10935.
- Uroporphyrinogen III <=> Precorrin 2. 2 S-Adenosyl-L-methionine + Uroporphyrinogen III <=> 2 S-Adenosyl-L-homocysteine + Precorrin 2 (R03194, EC 2.1.1.107). Catalysed by uroporphyrin-III C-methyltransferase: cobA (LZC95_10810).
- Isocitrate <=> Glyoxylate. Isocitrate <=> Succinate + Glyoxylate (R00479, EC 4.1.3.1). Catalysed by isocitrate/methylisocitrate lyase: aceA (LZC95_16985).
- D-Fructose 6-phosphate <=> D-Erythrose 4-phosphate. D-Fructose 6-phosphate + Orthophosphate <=> Acetyl phosphate + D-Erythrose 4-phosphate + H2O (R00761, EC 4.1.2.22). Catalysed by xylulose-5-phosphate/fructose-6-phosphate phosphoketolase: LZC95_35385.
- D-Fructose 6-phosphate <=> D-Fructose 1,6-bisphosphate. Diphosphate + D-Fructose 6-phosphate <=> Orthophosphate + D-Fructose 1,6-bisphosphate (R00764, EC 2.7.1.90). Catalysed by ATP-dependent phosphofructokinase / diphosphate-dependent phosphofructokinase: LZC95_46245.
- L-Serine <=> O-Acetyl-L-serine. L-Serine + Acetyl-CoA <=> O-Acetyl-L-serine + CoA (R00586, EC 2.3.1.30). Catalysed by serine O-acetyltransferase: cysE (LZC95_04065).
- Hydrogen sulfide + O-Acetyl-L-serine <=> Acetate + L-Cysteine. O-Acetyl-L-serine + Hydrogen sulfide <=> L-Cysteine + Acetate (R00897, EC 2.5.1.47). Catalysed by cysteine synthase: cysK (LZC95_10145), cysK (LZC95_31440).
- L-Serine <=> 5,10-Methylenetetrahydromethanopterin. L-Serine + 5,6,7,8-Tetrahydromethanopterin <=> 5,10-Methylenetetrahydromethanopterin + Glycine + H2O (R09099, EC 2.1.2.1). Catalysed by glycine hydroxymethyltransferase: LZC95_27080.
- 2-Phospho-D-glycerate <=> 3-Phospho-D-glycerate (R01518, EC 5.4.2.12). Catalysed by 2,3-bisphosphoglycerate-independent phosphoglycerate mutase: gpmI (LZC95_45420).
- alpha-D-Glucose 6-phosphate <=> beta-D-Fructose 6-phosphate (R02740, EC 5.3.1.9). Catalysed by glucose-6-phosphate isomerase: pgi.
- 4-Maleylacetoacetate <=> 4-Fumarylacetoacetate (R03181, EC 5.2.1.2). Catalysed by maleylacetoacetate isomerase: maiA (LZC95_25370), maiA (LZC95_49530).
- 3,4-Dihydroxybenzoate <=> 3-Carboxy-cis,cis-muconate. 3,4-Dihydroxybenzoate + Oxygen <=> 3-Carboxy-cis,cis-muconate (R01631, EC 1.13.11.3). Catalysed by protocatechuate 3,4-dioxygenase, beta subunit: pcaH (LZC95_41815).
- Benzoyl-CoA <=> 2,3-Epoxy-2,3-dihydrobenzoyl-CoA. Benzoyl-CoA + NADPH + H+ + Oxygen <=> 2,3-Epoxy-2,3-dihydrobenzoyl-CoA + NADP+ + H2O (R09555, EC 1.14.13.208). Catalysed by benzoyl-CoA 2,3-epoxidase subunit B: boxB (LZC95_08465).
- 2-Dehydro-3-deoxy-D-gluconate <=> (4S)-4,6-Dihydroxy-2,5-dioxohexanoate. 2-Dehydro-3-deoxy-D-gluconate + NAD+ <=> (4S)-4,6-Dihydroxy-2,5-dioxohexanoate + NADH + H+ (R01542, EC 1.1.1.127). Catalysed by 2-dehydro-3-deoxy-D-gluconate 5-dehydrogenase: kduD (LZC95_44980).
- 3-Hydroxypimeloyl-CoA <=> 3-Oxopimeloyl-CoA. 3-Hydroxypimeloyl-CoA + NAD+ <=> 3-Oxopimeloyl-CoA + NADH + H+ (R05305, EC 1.1.1.35). Catalysed by 3-hydroxyacyl-CoA dehydrogenase / enoyl-CoA hydratase / 3-hydroxybutyryl-CoA epimerase: fadJ; 3-hydroxyacyl-CoA dehydrogenase: LZC95_15805.
- 3-Oxopimeloyl-CoA <=> Glutaryl-CoA. 3-Oxopimeloyl-CoA + CoA <=> Glutaryl-CoA + Acetyl-CoA (R05586, EC 2.3.1.16). Catalysed by acetyl-CoA acyltransferase: fadI.
- Xanthine <=> Urate. Xanthine + NAD+ + H2O <=> Urate + NADH + H+ (R02103, EC 1.17.1.4). Catalysed by xanthine dehydrogenase YagR molybdenum-binding subunit: LZC95_02435, LZC95_46745.
- 5-Hydroxyisourate <=> 5-Hydroxy-2-oxo-4-ureido-2,5-dihydro-1H-imidazole-5-carboxylate. 5-Hydroxyisourate + H2O <=> 5-Hydroxy-2-oxo-4-ureido-2,5-dihydro-1H-imidazole-5-carboxylate (R06601, EC 3.5.2.17). Catalysed by 5-hydroxyisourate hydrolase: uraH (LZC95_04250).
- (S)-Allantoin <=> Allantoate. (S)-Allantoin + H2O <=> Allantoate (R02425, EC 3.5.2.5). Catalysed by allantoinase: allB (LZC95_04260).
- Allantoate <=> (S)-Ureidoglycolate + Urea. Allantoate + H2O <=> (S)-Ureidoglycolate + Urea (R02422, EC 3.5.3.4). Catalysed by allantoicase: alc (LZC95_04255).
- Urea <=> HCO3- + Ammonia. Urea + 2 H2O <=> HCO3- + 2 Ammonia (R13420, EC 3.5.1.5). Catalysed by urease subunit alpha: ureC (LZC95_15195); urease subunit gamma/beta: ureA (LZC95_23965).
- Acrylic acid <=> Acrylamide. Acrylic acid + Ammonia <=> Acrylamide + H2O (R05551, EC 3.5.1.4). Catalysed by amidase: LZC95_16865.
- Acrylamide <=> Acrylonitrile. Acrylamide <=> Acrylonitrile + H2O (R05379, EC 4.2.1.84). Catalysed by nitrile hydratase subunit alpha: nthA (LZC95_32035).
- D-Fructose 1-phosphate <=> Glycerone phosphate. D-Fructose 1-phosphate <=> Glycerone phosphate + D-Glyceraldehyde (R02568, EC 4.1.2.13). Catalysed by fructose-bisphosphate aldolase, class I: LZC95_45925.
- alpha-D-Glucose <=> beta-D-Glucose (R01602, EC 5.1.3.3). Catalysed by aldose 1-epimerase: LZC95_43025.
- beta-D-Glucose <=> beta-D-Glucose 6-phosphate. ATP + beta-D-Glucose <=> ADP + beta-D-Glucose 6-phosphate (R01600, EC 2.7.1.2). Catalysed by glucokinase: glk (LZC95_18785).
- alpha-D-Glucose <=> alpha-D-Glucose 6-phosphate. ATP + alpha-D-Glucose <=> ADP + alpha-D-Glucose 6-phosphate (R01786, EC 2.7.1.2). Catalysed by glucokinase: glk.
- 2,4,6/3,5-Pentahydroxycyclohexanone <=> 3D-3,5/4-Trihydroxycyclohexane-1,2-dione. 2,4,6/3,5-Pentahydroxycyclohexanone <=> 3D-3,5/4-Trihydroxycyclohexane-1,2-dione + H2O (R02782, EC 4.2.1.44). Catalysed by inosose dehydratase: LZC95_46940.
- 2-Deoxy-5-keto-D-gluconic acid <=> 2-Deoxy-5-keto-D-gluconic acid 6-phosphate. 2-Deoxy-5-keto-D-gluconic acid + ATP <=> 2-Deoxy-5-keto-D-gluconic acid 6-phosphate + ADP (R05661, EC 2.7.1.92). Catalysed by 5-dehydro-2-deoxygluconokinase: iolC (LZC95_46935).
- Benzoyl phosphate <=> Benzoate. Benzoyl phosphate + H2O <=> Benzoate + Orthophosphate (R01421, EC 3.6.1.7). Catalysed by acylphosphatase: LZC95_07065.
- Cholesterol <=> Cholest-4-en-3-one. Cholesterol + Oxygen <=> Cholest-4-en-3-one + Hydrogen peroxide (R01459, EC 1.1.3.6). Catalysed by cholesterol oxidase: LZC95_09450, LZC95_26990.
- D-Glucuronate <=> D-Fructuronate (R01482, EC 5.3.1.12). Catalysed by glucuronate isomerase: uxaC.
- Pyridoxamine <=> Pyridoxal. Pyridoxamine + H2O + Oxygen <=> Pyridoxal + Ammonia + Hydrogen peroxide (R01710, EC 1.4.3.5). Catalysed by pyridoxamine 5'-phosphate oxidase: pdxH (LZC95_00065).
- Pyridoxine <=> Pyridoxal. Pyridoxine + Oxygen <=> Pyridoxal + Hydrogen peroxide (R01711, EC 1.4.3.5). Catalysed by pyridoxamine 5'-phosphate oxidase: pdxH.
- L-Homoserine <=> O-Succinyl-L-homoserine. Succinyl-CoA + L-Homoserine <=> CoA + O-Succinyl-L-homoserine (R01777, EC 2.3.1.46). Catalysed by homoserine O-acetyltransferase/O-succinyltransferase: LZC95_01675.
- L-Rhamnose <=> L-Rhamnulose (R02437, EC 5.3.1.14). Catalysed by L-rhamnose isomerase / sugar isomerase: rhaI (LZC95_01515).
- N-Succinyl-LL-2,6-diaminoheptanedioate <=> LL-2,6-Diaminoheptanedioate. N-Succinyl-LL-2,6-diaminoheptanedioate + H2O <=> Succinate + LL-2,6-Diaminoheptanedioate (R02734, EC 3.5.1.18). Catalysed by succinyl-diaminopimelate desuccinylase: dapE (LZC95_12335).
- LL-2,6-Diaminoheptanedioate <=> meso-2,6-Diaminoheptanedioate (R02735, EC 5.1.1.7). Catalysed by diaminopimelate epimerase: dapF (LZC95_47010).
- meso-2,6-Diaminoheptanedioate <=> L-Lysine. meso-2,6-Diaminoheptanedioate <=> L-Lysine + CO2 (R00451, EC 4.1.1.20). Catalysed by diaminopimelate decarboxylase: LZC95_50895.
- 2-Carboxy-2,5-dihydro-5-oxofuran-2-acetate <=> 2-Oxo-2,3-dihydrofuran-5-acetate. 2-Carboxy-2,5-dihydro-5-oxofuran-2-acetate <=> 2-Oxo-2,3-dihydrofuran-5-acetate + CO2 (R03470, EC 4.1.1.44). Catalysed by 3-oxoadipate enol-lactonase / 4-carboxymuconolactone decarboxylase: pcaD.
- D-Allose 6-phosphate <=> D-Allulose 6-phosphate (R09030, EC 5.3.1.6). Catalysed by ribose 5-phosphate isomerase B: rpiB.
- 7-Methyl-3-oxo-6-octenoyl-CoA <=> 5-Methylhex-4-enoyl-CoA + Acetyl-CoA. 7-Methyl-3-oxo-6-octenoyl-CoA + CoA <=> 5-Methylhex-4-enoyl-CoA + Acetyl-CoA (R08091, EC 2.3.1.16). Catalysed by acetyl-CoA acyltransferase: fadI.
- (2E)-5-Methylhexa-2,4-dienoyl-CoA <=> 3-Hydroxy-5-methylhex-4-enoyl-CoA. (2E)-5-Methylhexa-2,4-dienoyl-CoA + H2O <=> 3-Hydroxy-5-methylhex-4-enoyl-CoA (R08093, EC 4.2.1.17). Catalysed by 3-hydroxyacyl-CoA dehydrogenase / enoyl-CoA hydratase / 3-hydroxybutyryl-CoA epimerase: fadJ.
- 3-Hydroxy-5-methylhex-4-enoyl-CoA <=> 5-Methyl-3-oxo-4-hexenoyl-CoA. 3-Hydroxy-5-methylhex-4-enoyl-CoA + NAD+ <=> 5-Methyl-3-oxo-4-hexenoyl-CoA + NADH + H+ (R08094, EC 1.1.1.35). Catalysed by 3-hydroxyacyl-CoA dehydrogenase / enoyl-CoA hydratase / 3-hydroxybutyryl-CoA epimerase: fadJ.
- 5-Methyl-3-oxo-4-hexenoyl-CoA <=> 3-Methylcrotonyl-CoA. 5-Methyl-3-oxo-4-hexenoyl-CoA + CoA <=> 3-Methylcrotonyl-CoA + Acetyl-CoA (R08095, EC 2.3.1.16). Catalysed by acetyl-CoA acyltransferase: fadI.
- O-Phospho-L-serine <=> 3-Phosphonooxypyruvate. O-Phospho-L-serine + 2-Oxoglutarate <=> 3-Phosphonooxypyruvate + L-Glutamate (R04173, EC 2.6.1.52). Catalysed by phosphoserine aminotransferase: serC (LZC95_11075).
- 2,3,4,5-Tetrahydrodipicolinate <=> (2S,4S)-4-Hydroxy-2,3,4,5-tetrahydrodipicolinate. 2,3,4,5-Tetrahydrodipicolinate + NAD+ + H2O <=> (2S,4S)-4-Hydroxy-2,3,4,5-tetrahydrodipicolinate + NADH + H+ (R04198, EC 1.17.1.8). Catalysed by 4-hydroxy-tetrahydrodipicolinate reductase: dapB (LZC95_04135), dapB (LZC95_52590).
- 2,3,4,5-Tetrahydrodipicolinate <=> (2S,4S)-4-Hydroxy-2,3,4,5-tetrahydrodipicolinate. 2,3,4,5-Tetrahydrodipicolinate + NADP+ + H2O <=> (2S,4S)-4-Hydroxy-2,3,4,5-tetrahydrodipicolinate + NADPH + H+ (R04199, EC 1.17.1.8). Catalysed by 4-hydroxy-tetrahydrodipicolinate reductase: dapB.
- Benzoylacetyl-CoA <=> Benzoyl-CoA. Benzoylacetyl-CoA + CoA <=> Benzoyl-CoA + Acetyl-CoA (R05506, EC 2.3.1.16). Catalysed by acetyl-CoA acyltransferase: fadI.
- N-Cyclohexylformamide <=> Cyclohexyl isocyanide. N-Cyclohexylformamide <=> Cyclohexyl isocyanide + H2O (R05771, EC 4.2.1.103). Catalysed by cyclohexyl-isocyanide hydratase: LZC95_11200, LZC95_27295.
- Phenylacetonitrile <=> 2-Phenylacetamide. Phenylacetonitrile + H2O <=> 2-Phenylacetamide (R07854, EC 4.2.1.84). Catalysed by nitrile hydratase subunit alpha: nthA.
- 2-Phenylacetamide <=> Phenylacetic acid. 2-Phenylacetamide + H2O <=> Phenylacetic acid + Ammonia (R02540, EC 3.5.1.4). Catalysed by amidase: LZC95_16865.
- Bromoxynil <=> 3,5-Dibromo-4-hydroxybenzamide. Bromoxynil + H2O <=> 3,5-Dibromo-4-hydroxybenzamide (R07780, EC 4.2.1.84). Catalysed by nitrile hydratase subunit alpha: nthA.
- Benzonitrile <=> Benzamide. Benzonitrile + H2O <=> Benzamide (R05596, EC 4.2.1.84). Catalysed by nitrile hydratase subunit alpha: nthA.
- Benzamide <=> Benzoate. Benzamide + H2O <=> Benzoate + Ammonia (R05590, EC 3.5.1.4). Catalysed by amidase: LZC95_16865.
- Methanesulfonic acid <=> Sulfite. Methanesulfonic acid + Reduced FMN + Oxygen <=> FMN + Sulfite + H2O + Formaldehyde (R10206, EC 1.14.14.34, 1.14.14.5). Catalysed by alkanesulfonate monooxygenase: ssuD (LZC95_42970).
- 3,24-Dioxocholest-4-en-26-oyl-CoA <=> 3-Oxochol-4-en-24-oyl-CoA. 3,24-Dioxocholest-4-en-26-oyl-CoA + CoA <=> 3-Oxochol-4-en-24-oyl-CoA + Propanoyl-CoA (R13467, EC 2.3.1.16). Catalysed by acetyl-CoA acyltransferase: fadI.
- 3,22-Dioxochol-4-en-24-oyl-CoA <=> 3-Oxopregnene-20-carboxyl-CoA. 3,22-Dioxochol-4-en-24-oyl-CoA + CoA <=> 3-Oxopregnene-20-carboxyl-CoA + Acetyl-CoA (R13471, EC 2.3.1.16). Catalysed by acetyl-CoA acyltransferase: fadI.
- 3-[(3aS,4S,5R,7aS)-5-Hydroxy-7a-methyl-1-oxooctahydro-1H-inden-4-yl]-3-oxopropanoyl-CoA <=> (3aS,4S,5R,7aS)-5-Hydroxy-7a-methyl-1-oxooctahydro-1H-indene-4-carboxyl-CoA + Acetyl-CoA. 3-[(3aS,4S,5R,7aS)-5-Hydroxy-7a-methyl-1-oxooctahydro-1H-inden-4-yl]-3-oxopropanoyl-CoA + CoA <=> (3aS,4S,5R,7aS)-5-Hydroxy-7a-methyl-1-oxooctahydro-1H-indene-4-carboxyl-CoA + Acetyl-CoA (R13479, EC 2.3.1.16). Catalysed by acetyl-CoA acyltransferase: fadI.
- 9-Carboxy-6-methyl-3,7-dioxononanoyl-CoA <=> 7-Carboxy-4-methyl-5-oxoheptanoyl-CoA. 9-Carboxy-6-methyl-3,7-dioxononanoyl-CoA + CoA <=> 7-Carboxy-4-methyl-5-oxoheptanoyl-CoA + Acetyl-CoA (R13483, EC 2.3.1.16). Catalysed by acetyl-CoA acyltransferase: fadI.

Other genes on the map
- LZC95_08655: 2Fe-2S iron-sulfur cluster-binding protein [K04755]
- sfnG (LZC95_42960): dimethylsulfone monooxygenase [K17228; EC 1.14.14.35]

Modules complete in this genome
- Pentose phosphate pathway (Pentose phosphate cycle) (M00004)
- Pentose phosphate pathway, oxidative phase, glucose-6P => ribulose-5P (M00006)
- Pentose phosphate pathway, non-oxidative phase, fructose-6P => ribose-5P (M00007)
- Assimilatory nitrate reduction, nitrate => ammonia (M00531)
- CAM (Crassulacean acid metabolism), light (M00169)
